One subsystem of Escherichia coli str. K-12 substr. MG1655 (brsynth/rpExtractSink), a genome-scale metabolic model of Escherichia coli K-12: 3 reactions and 3 genes.
The model file names no subsystems; reactions are grouped by the subsystem or pathway that their identifiers have in BiGG, VMH, KEGG or MetaCyc, so a group may be only a fragment of its pathway.

1. RB032AF38, EC 2.6.1.52
   3-phosphonooxypyruvate + L-glutamate -> 2-oxoglutarate + O-phospho-L-serine  (cytoplasm)
   Genes: SERC_ECOLI
   Rhea 14329, 14330; KEGG R04173; MetaNetX MNXR103225

2. RD5D4BE96, EC 3.1.3.3
   H2O + O-phospho-L-serine -> L-serine + phosphate  (cytoplasm)
   Genes: SERB_ECOLI
   Rhea 21208, 21209; KEGG R00582; MetaNetX MNXR103260

3. RCF166331, EC 3.1.3.3
   H2O + O-phospho-L-serine -> L-serine + phosphate  (periplasmic space)
   Genes: APHA_ECOLI
   Rhea 21208, 21209; KEGG R00582; MetaNetX MNXR103260

Genes: SERC_ECOLI, APHA_ECOLI, SERB_ECOLI

Subsystem: seed:Serine Biosynthesis/Glycerate3P to Serine